One subsystem of SRR9206200.asm1 (Gibbons-Lab/2021_microbiome_course_data), a genome-scale metabolic model of an organism or community that the file does not name: 10 reactions and 6 genes.
The model file names no subsystems; reactions are grouped by the subsystem or pathway that their identifiers have in BiGG, VMH, KEGG or MetaCyc, so a group may be only a fragment of its pathway.

reaction | equation | compartment | EC | gene rule | PMID
3  nucleotidase  guanosine 3  phosphate | Guanosine 3 phosphate + H2O <=> Guanosine + Phosphate | cytosol | 3.1.3.6 | k141_24_123 | -
Deoxycytidine kinase | ATP + Deoxycytidine => ADP + DCMP + H+ | cytosol | 2.7.1.145, 2.7.1.213, 2.7.1.74 | k141_35_32 | -
Deoxyinosine kinase | ATP + Deoxyinosine => ADP + DIMP C10H12N4O7P + H+ | cytosol | - | k141_5_38 | -
NAD kinase  GTP | GTP + NAD+ => GDP + H+ + NADP+ | cytosol | 2.7.1.23 | k141_54_45 | -
NAD kinase  dATP | DATP + NAD+ => DADP + H+ + NADP+ | cytosol | 2.7.1.23 | k141_54_45 | -
NAD kinase  dGTP | DGTP + NAD+ => DGDP + H+ + NADP+ | cytosol | 2.7.1.23 | k141_54_45 | -
NAD kinase  dCTP | DCTP + NAD+ => DCDP + H+ + NADP+ | cytosol | 2.7.1.23 | k141_54_45 | -
NAD kinase  dTTP | DTTP + NAD+ => DTDP + H+ + NADP+ | cytosol | 2.7.1.23 | k141_54_45 | -
Phosphoribosylformylglycinamidine synthase | ATP + N2-Formyl-N1-(5-phospho-D-ribosyl)glycinamide + L-Glutamine + H2O => ADP + 2-(Formamido)-N1-(5-phospho-D-ribosyl)acetamidine + L-Glutamate + 2 H+ + Phosphate | cytosol | 6.3.5.3 | k141_9_20 | -
Phosphoribosylaminoimidazole synthetase | ATP + 2-(Formamido)-N1-(5-phospho-D-ribosyl)acetamidine => ADP + 5-amino-1-(5-phospho-D-ribosyl)imidazole + H+ + Phosphate | cytosol | 6.3.3.1 | k141_9_17 | -

Subsystem: Nucleotides and nucleic acids